One subsystem of AGORA2 Salmonella enterica subsp enterica serovar Newport str CVM 19447, a genome-scale metabolic model of Salmonella enterica subsp enterica serovar Newport str CVM 19447, version 2.01: 19 reactions and 33 genes.

1. N-Acetylglucosamine Kinase, EC 2.7.1.59
   N-acetyl-D-glucosamine + ATP → N-acetyl-D-glucosamine 6-phosphate(2-) + ADP + H+  (cytosol)

2. Phosphoacetylglucosamine Mutase, EC 5.4.2.3
   N-acetyl-D-glucosamine 6-phosphate(2-) ⇌ N-Acetyl-D-glucosamine 1-phosphate  (cytosol)
   Genes: WP_000816454.1 or SEEN447_RS25540

3. UDP-N-Acetylglucosamine Diphosphorylase, EC 2.7.7.23
   N-Acetyl-D-glucosamine 1-phosphate + H+ + UTP → Diphosphate + UDP-N-acetyl-alpha-D-glucosamine(2-)  (cytosol)
   Genes: 796737.3.174_5_4.peg

4. UDP-N-acetylglucosamine 2-epimerase, EC 5.1.3.14
   UDP-N-acetyl-alpha-D-glucosamine(2-) ⇌ UDP-N-acetyl-D-mannosamine  (cytosol)
   Genes: SEEN447_RS44740 or WP_000866685.1

5. UDP-N-acetyl-D-mannosamine oxidoreductase, EC 1.1.1.336
   H2O + 2 NAD+ + UDP-N-acetyl-D-mannosamine → 3 H+ + 2 NADH + UDP-N-acetyl-D-mannosaminouronate  (cytosol)
   Genes: SEEN447_RS44745 or WP_000011225.1

6. UDP-N-acetyl-D-glucosamine 2-epimerase (Hydrolysis), EC 3.2.1.183, 5.1.3.14, 5.1.3.7
   H2O + UDP-N-acetyl-alpha-D-glucosamine(2-) ⇌ N-acetyl-D-mannosamine + H+ + UDP  (cytosol)
   Genes: SEEN447_RS44740 or WP_000866685.1

7. N-Acetyl-D-Mannosamine Kinase, EC 2.7.1.60
   N-acetyl-D-mannosamine + ATP → N-acetyl-D-mannosamine 6-phosphate(2-) + ADP + H+  (cytosol)
   Genes: SEEN447_RS33035 or WP_000208970.1

8. N-acetylmannosamine 6-phosphate epimerase, EC 5.1.3.9
   N-acetyl-D-mannosamine 6-phosphate(2-) ⇌ N-acetyl-D-glucosamine 6-phosphate(2-)  (cytosol)
   Genes: WP_001669267.1 or SEEN447_RS36505 or WP_000054441.1 or SEEN447_RS33040

9. N-Acetylglucosamine-6-Phosphate Deacetylase, EC 3.5.1.25
   N-acetyl-D-glucosamine 6-phosphate(2-) + H2O → Acetate + D-Glucosamine 6-phosphate  (cytosol)
   Genes: SEEN447_RS41180 or WP_000271186.1

10. Glucosamine-6-Phosphate Deaminase, EC 3.5.99.6
   D-Glucosamine 6-phosphate + H2O → D-Fructose 6-phosphate + Ammonium  (cytosol)
   Genes: SEEN447_RS41185 or WP_001237059.1

11. Glutamine-Fructose-6-Phosphate Transaminase, EC 2.6.1.16
   D-Fructose 6-phosphate + L-glutamine → D-Glucosamine 6-phosphate + L-glutamate  (cytosol)
   Genes: 796737.3.1050.peg or 796737.3.175.peg or 796737.3.409.peg

12. UDP-N-Acetylglucosamine 4-Epimerase, EC 5.1.3.7
   UDP-N-acetyl-alpha-D-glucosamine(2-) ⇌ UDP-N-acetyl-D-galactosamine(2-)  (cytosol)
   Genes: SEEN447_RS39785 or (WP_001265464.1 or SEEN447_RS39785)

13. UDP-N-acetylglucosamine acyltransferase, EC 2.3.1.129
   (R)-3-Hydroxytetradecanoyl-[acyl-carrier protein] + UDP-N-acetyl-alpha-D-glucosamine(2-) ⇌ acyl carrier protein + UDP-3-O-(3-hydroxytetradecanoyl)-N-acetylglucosamine  (cytosol)
   Genes: SEEN447_RS24595 or WP_000565950.1

14. UDP-N-acetylglucosamine 1-carboxyvinyltransferase (EC 2.5.1.7)
   Phosphoenolpyruvate + UDP-N-acetyl-alpha-D-glucosamine(2-) ⇌ phosphate + UDP-N-acetyl-3-O-(1-carboxyvinyl)-D-glucosamine  (cytosol)
   Genes: WP_000357288.1 or SEEN447_RS32310

15. N-Acetylneuraminate lyase, EC 4.1.3.3
   N-acetylneuraminate → N-acetyl-D-mannosamine + Pyruvate  (cytosol)
   Genes: (WP_001029665.1 or SEEN447_RS33050) or (WP_001029665.1 or SEEN447_RS33050)

16. CDPglucose 4,6-hydro-lyase, EC 4.2.1.45
   CDPglucose → CDP-4-dehydro-6-deoxy-D-glucose + H2O  (cytosol)
   Genes: SEEN447_RS34710 or (SEEN447_RS39855 or WP_001115209.1)

17. UDPglucosamine 4-epimerase
   UDP-glucosamine ⇌ UDP-galactosamine  (cytosol)
   Genes: WP_001265464.1 or SEEN447_RS39785

18. Hexokinase (D-Glucosamine:ATP), EC 2.7.1.1, 2.7.1.8
   ATP + D-Glucosamine → ADP + D-Glucosamine 6-phosphate + H+  (cytosol)

19. UDPgalactopyranose mutase, EC 5.4.99.9
   UDP-D-galactose(2-) → UDP-D-galacto-1,4-furanose  (cytosol)
   Genes: WP_001669310.1 or SEEN447_RS40575

Genes: WP_000816454.1, SEEN447_RS25540, WP_001029665.1, SEEN447_RS33050, SEEN447_RS41180, WP_000271186.1, WP_001669267.1, SEEN447_RS36505, WP_000054441.1, SEEN447_RS33040, SEEN447_RS33035, WP_000208970.1, SEEN447_RS34710, SEEN447_RS39855, WP_001115209.1, WP_001265464.1, SEEN447_RS39785, SEEN447_RS41185, WP_001237059.1, 796737.3.1050.peg, 796737.3.175.peg, 796737.3.409.peg, SEEN447_RS44745, WP_000011225.1, SEEN447_RS44740, WP_000866685.1, SEEN447_RS24595, WP_000565950.1, WP_000357288.1, SEEN447_RS32310, 796737.3.174_5_4.peg, WP_001669310.1, SEEN447_RS40575

Subsystem: Aminosugar metabolism